Organism: Rattus norvegicus
Category: Metabolic

## Description
A triglyceride (TG, triacylglycerol, TAG, or triacylglyceride) is an ester derived from glycerol and three fatty acids. Triglycerides are the main constituents of body fat in humans and other animals, as well as vegetable fat. They are also present in the blood to enable the bidirectional transference of adipose fat and blood glucose from the liver, and are a major component of human skin oils (Wikipedia). De novo biosynthesis of triglycerides is also known as the phosphatidic acid pathway, and it is mainly associated with the liver and adipose tissue. All membrane-localized enzymes are coloured dark green in the image. First, dihydroxyacetone phosphate (or glycerone phosphate) from glycolysis is used by the cytosolic enzyme glycerol-3-phosphate dehydrogenase [NAD(+)] to synthesize sn-glycerol 3-phosphate. Second, the mitochondrial outer membrane enzyme glycerol-3-phosphate acyltransferase esterifies an acyl-group to the sn-1 position of sn-glycerol 3-phosphate to form 1-acyl-sn-glycerol 3-phosphate (lysophosphatidic acid or LPA). The next three steps are localized to the endoplasmic reticulum membrane. The enzyme 1-acyl-sn-glycerol-3-phosphate acyltransferase converts LPA into phosphatidic acid (1,2-diacyl-sn-glycerol 3-phosphate) by esterifying an acyl-group to the sn-2 position of the glycerol backbone. Next, magnesium-dependent phosphatidate phosphatase catalyzes the conversion of phosphatidic acid into diacylglycerol. Last, the enzyme diacylglycerol O-acyltransferase synthesizes triacylglycerol from diacylglycerol and a fatty acyl-CoA.

## Steps
1. NADH + Dihydroxyacetone phosphate + Hydrogen Ion => NAD + Glycerol 3-phosphate; catalysed by Glycerol-3-phosphate dehydrogenase [NAD(+)], cytoplasmic (Gpd1l)
2. Stearoyl-CoA + Glycerol 3-phosphate => Coenzyme A + LPA(18:0/0:0); catalysed by Glycerol-3-phosphate acyltransferase 2, mitochondrial (Gpat2)
3. Transport: LPA(18:0/0:0) [Mitochondrial Outer Membrane] => LPA(18:0/0:0) [Endoplasmic Reticulum Membrane]
4. LPA(18:0/0:0) + gamma-Linolenoyl-CoA => Coenzyme A + PA(18:0/18:3(6Z,9Z,12Z)); catalysed by 1-acylglycerol-3-phosphate O-acyltransferase 1
5. PA(18:0/18:3(6Z,9Z,12Z)) + Water => DG(18:0/18:3(6Z,9Z,12Z)/0:0) + Phosphate; catalysed by Lipin 2
6. Clupanodonoyl-CoA + DG(18:0/18:3(6Z,9Z,12Z)/0:0) => Coenzyme A + TG(18:0/18:3(6Z,9Z,12Z)/22:5(7Z,10Z,13Z,16Z,19Z)); catalysed by Diacylglycerol O-acyltransferase (Dgat1)

## Linked pathways
Glycolysis via Dihydroxyacetone phosphate

## Proteins
Glycerol-3-phosphate dehydrogenase [NAD(+)] (Gpd1l, D3ZAP9); Glycerol-3-phosphate acyltransferase 2, mitochondrial (Gpat2, D3ZI76); 1-acylglycerol-3-phosphate O-acyltransferase 1; Lipin 2; Diacylglycerol O-acyltransferase 1 (Dgat1, Q9ERM3)

## Metabolites
Clupanodonoyl-CoA; Coenzyme A; DG(18:0/18:3(6Z,9Z,12Z)/0:0); Dihydroxyacetone phosphate; Glycerol 3-phosphate; Hydrogen Ion; LPA(18:0/0:0); NAD; NADH; PA(18:0/18:3(6Z,9Z,12Z)); Phosphate; Stearoyl-CoA; TG(18:0/18:3(6Z,9Z,12Z)/22:5(7Z,10Z,13Z,16Z,19Z)); Water; gamma-Linolenoyl-CoA

Pathway: De Novo Triacylglycerol Biosynthesis TG(18:0/18:3(6Z,9Z,12Z)/22:5(7Z,10Z,13Z,16Z,19Z)) (SMP0089921, PW090941)